Cardiolipin Biosynthesis CL(8:0/15:0/15:0/i-15:0) (SMP0677781)

Organism: Rattus norvegicus
Category: Metabolite Pathway / Metabolic
Propagated by homology from SMP0231662

Description:
Cardiolipin (CL) is an important component of the inner mitochondrial membrane where it constitutes about 20% of the total lipid composition. It is essential for the optimal function of numerous enzymes that are involved in mitochondrial energy metabolism (Wikipedia). Cardiolipin biosynthesis occurs mainly in the mitochondria, but there also exists an alternative synthesis route for CDP-diacylglycerol that takes place in the endoplasmic reticulum. This second route may supplement this pathway. All membrane-localized enzymes are coloured dark green in the image. First, dihydroxyacetone phosphate (or glycerone phosphate) from glycolysis is used by the cytosolic enzyme glycerol-3-phosphate dehydrogenase [NAD(+)] to synthesize sn-glycerol 3-phosphate. Second, the mitochondrial outer membrane enzyme glycerol-3-phosphate acyltransferase esterifies an acyl-group to the sn-1 position of sn-glycerol 3-phosphate to form 1-acyl-sn-glycerol 3-phosphate (lysophosphatidic acid or LPA). Third, the enzyme 1-acyl-sn-glycerol-3-phosphate acyltransferase converts LPA into phosphatidic acid (PA or 1,2-diacyl-sn-glycerol 3-phosphate) by esterifying an acyl-group to the sn-2 position of the glycerol backbone. PA is then transferred to the inner mitochondrial membrane to continue cardiolipin synthesis. Fourth, magnesium-dependent phosphatidate cytidylyltransferase catalyzes the conversion of PA into CDP-diacylglycerol. Fifth, CDP-diacylglycerol--glycerol-3-phosphate 3-phosphatidyltransferase synthesizes phosphatidylglycerophosphate (PGP). Sixth, phosphatidylglycerophosphatase and protein-tyrosine phosphatase dephosphorylates PGP to form phosphatidylglycerol (PG). Last, cardiolipin synthase catalyzes the synthesis of cardiolipin by transferring a phosphatidyl group from a second CDP-diacylglycerol to PG. It requires a divalent metal cation cofactor.

References:
PMID 15057822, PMID 22673903, PMID 15489334, PMID 15632090